SRR9205966.asm1 (Gibbons-Lab/2021_microbiome_course_data): Amino acids and related molecules
Organism: an organism or community that the file does not name
13 reactions and 12 genes.
The model file names no subsystems; reactions are grouped by the subsystem or pathway that their identifiers have in BiGG, VMH, KEGG or MetaCyc, so a group may be only a fragment of its pathway.

- (R)-2,3-Dihydroxy-3-methylpentanoate => R 2 Oxo 3 methylpentanoate + H2O in the cytosol. Dihydroxy acid dehydratase  2 3 dihydroxy 3 methylpentanoate, encoded by k141_37_31.
- H2O + L-Isoleucine + Nicotinamide adenine dinucleotide <=> R 2 Oxo 3 methylpentanoate + H+ + Nicotinamide adenine dinucleotide - reduced + Ammonium in the cytosol. Isoleucine dehydrogenase (EC 1.4.1.20, 1.4.1.9), no gene assigned.
- L-Glutamine + 5-[(5-phospho-1-deoxyribulos-1-ylamino)methylideneamino]-1-(5-phosphoribosyl)imidazole-4-carboxamide => 5-Amino-1-(5-Phospho-D-ribosyl)imidazole-4-carboxamide + D-erythro-1-(Imidazol-4-yl)glycerol 3-phosphate + L-Glutamate + H+ in the cytosol. Imidazole glycerol 3 phosphate synthase (EC 2.4.2.-, 4.1.3.-), encoded by k141_49_34 or (k141_49_32 and k141_49_34).
- D-erythro-1-(Imidazol-4-yl)glycerol 3-phosphate => H2O + 3-(Imidazol-4-yl)-2-oxopropyl phosphate in the cytosol. Imidazoleglycerol phosphate dehydratase (EC 4.2.1.19), encoded by k141_49_31.
- L-Glutamate + 3-(Imidazol-4-yl)-2-oxopropyl phosphate <=> 2-Oxoglutarate + L-Histidinol phosphate in the cytosol. Histidinol phosphate transaminase (EC 2.6.1.9), encoded by k141_49_30.
- 2-Oxoglutarate + L Ornithine => L-Glutamate 5-semialdehyde + L-Glutamate in the cytosol. Ornithine transaminase (EC 2.6.1.13), encoded by k141_5_14.
- 4-Imidazolone-5-propanoate + H2O => N-Formimidoyl-L-glutamate in the cytosol. Imidazolonepropionase (EC 3.5.2.7), encoded by k141_47_16.
- Carbamoyl phosphate + L Ornithine <=> L-Citrulline + H+ + Phosphate in the cytosol. Ornithine carbamoyltransferase (EC 2.1.3.3), encoded by k141_1_3.
- H2O + 1-(5-Phosphoribosyl)-AMP => 1-(5-Phosphoribosyl)-5-[(5-phosphoribosylamino)methylideneamino]imidazole-4-carboxamide in the cytosol. Phosphoribosyl AMP cyclohydrolase (EC 3.5.4.19), encoded by k141_49_35.
- L-Cysteine + H2O => Hydrogen sulfide + Ammonium + Pyruvate in the cytosol. Tryptophanase  L cysteine (EC 4.4.1.1, 4.4.1.28, 4.4.1.8), encoded by k141_75_23.
- 2-keto-4-methylthiobutyrate + L-Aspartate => L-Methionine + Oxaloacetate in the cytosol. 2 keto 4 methylthiobutyrate transamination, encoded by k141_47_40.
- Hydrogen peroxide + L-Methionine => H2O + L Methionine S oxide in the cytosol. L methionine S oxide reductase  H2O2, encoded by k141_47_17.
- L Methionine S oxide + Reduced thioredoxin => H2O + L-Methionine + Oxidized thioredoxin in the cytosol. L methionine S oxide reductase  trdrd (EC 1.8.4.13, 1.8.4.14), encoded by k141_47_17.